One subsystem of AA4 (Toepfer-Lab/C7-maize-syncom), a genome-scale metabolic model of an organism or community that the file does not name: 97 reactions and 92 genes.
The model file names no subsystems; reactions are grouped by the subsystem or pathway that their identifiers have in BiGG, VMH, KEGG or MetaCyc, so a group may be only a fragment of its pathway.

1. Arsenate reductase, EC 1.20.4.1
   Arsenate + 2 Reduced glutathione + H+ => Arsenite + Oxidized glutathione + H2O  (cytosol)
   Genes: WP_014171122.1 or WP_020884877.1

2. Calcium (Ca+2) transport out via proton antiport (periplasm)
   Calcium [cytosol] + H+ [periplasm] => Calcium [periplasm] + H+ [cytosol]
   Genes: WP_020882349.1

3. Calcium / sodium antiporter (1:1)
   Calcium [cytosol] + Sodium [periplasm] <=> Calcium [periplasm] + Sodium [cytosol]
   Genes: WP_020883528.1

4. Cuprous Oxidase (Cu+1), EC 1.16.3
   4 Cu+ + 4 H+ + O2 => 4 Copper + 2 H2O  (periplasm)
   Genes: WP_032679633.1

5. Copper transport in via permease (no H+)
   Copper [periplasm] => Copper [cytosol]
   Genes: WP_020883635.1

6. Copper (Cu+2) ABC transporter (periplasm), EC 3.6.3.4
   ATP [cytosol] + Copper [cytosol] + H2O [cytosol] => ADP [cytosol] + Copper [periplasm] + H+ [cytosol] + Phosphate [cytosol]
   Genes: WP_079231605.1

7. Cyanide sulfurtransferase (periplasmic), EC 2.8.1.1
   Hydrogen cyanide + Thiosulfate => H+ + Sulfite + Thiocyanate  (periplasm)
   Genes: WP_032681220.1

8. 23dhbsz3  Fe III import
   2-3-dihydroxybenzoylserine trimer-Fe-III [extracellular space] + H+ [periplasm] => 2-3-dihydroxybenzoylserine trimer-Fe-III [periplasm] + H+ [cytosol]
   Genes: (WP_014171610.1 and WP_014171611.1 and WP_025203933.1) or (WP_014171610.1 and WP_014171611.1 and WP_025203933.1 and WP_047357082.1) or (WP_014171610.1 and WP_014171611.1 and WP_025203933.1 and WP_050737104.1)

9. 23dhbsz3 Fe III transport via ABC system periplasm
   ATP [cytosol] + 2-3-dihydroxybenzoylserine trimer-Fe-III [periplasm] + H2O [cytosol] => ADP [cytosol] + 2-3-dihydroxybenzoylserine trimer-Fe-III [cytosol] + H+ [cytosol] + Phosphate [cytosol]
   Genes: WP_020885031.1 and WP_025204698.1 and WP_079231293.1 and WP_126488434.1

10. Fe(III)-(2,3-dihydroxybenzoylserine)3 reductase via NADPH
   2 2-3-dihydroxybenzoylserine trimer-Fe-III + NADPH => 2 2-3-dihydroxybenzoylserine trimer + 2 Fe2+ + 3 H+ + NADP+  (cytosol)
   Genes: WP_079231660.1

11. 23DHBS polymer hydrolase
   H2O + 2-3-dihydroxybenzoylserine trimer => 2,3-dihydroxybenzoylserine + 2-3-dihydroxybenzoylserine dimer  (cytosol)
   Genes: WP_079232010.1

12. 23DHBS polymer hydrolase
   2-3-dihydroxybenzoylserine dimer + H2O => 2 H+ + 2 2,3-dihydroxybenzoylserine  (cytosol)
   Genes: WP_079232010.1

13. Iron (Fe+2) transport out via proton antiport (periplasm)
   Fe2+ [cytosol] + H+ [periplasm] => Fe2+ [periplasm] + H+ [cytosol]
   Genes: WP_020883958.1

14. Iron (II) transport via ABC system (periplasm)
   ATP [cytosol] + Fe2+ [periplasm] + H2O [cytosol] => ADP [cytosol] + Fe2+ [cytosol] + H+ [cytosol] + Phosphate [cytosol]
   Genes: WP_014170508.1 or WP_014171212.1 or WP_014171967.1

15. Iron (II) transport in via proton symport (periplasm)
   Fe2+ [periplasm] + H+ [periplasm] => Fe2+ [cytosol] + H+ [cytosol]
   Genes: WP_020883097.1

16. Iron (+2) transport in via permease (no H+)
   Fe2+ [periplasm] => Fe2+ [cytosol]
   Genes: WP_020883635.1

17. Ferroxidase, EC 1.16.3.1
   4 Fe2+ + 4 H+ + O2 => 4 Iron (Fe3+) + 2 H2O  (periplasm)
   Genes: WP_014171902.1 or WP_032679633.1

18. Iron (III) transport via ABC system (periplasm to cytoplasm), EC 3.6.3.30
   ATP [cytosol] + Iron (Fe3+) [periplasm] + H2O [cytosol] => ADP [cytosol] + Iron (Fe3+) [cytosol] + H+ [cytosol] + Phosphate [cytosol]
   Genes: WP_049023251.1 or WP_079231699.1

19. Fe3dhbzs3 Fe III reduction and offloading
   2 2-3-dihydroxybenzoylserine trimer-Fe-III + FADH2 => 2 2-3-dihydroxybenzoylserine trimer + 2 Fe2+ + 4 H+ + FAD  (cytosol)
   Genes: WP_079232010.1

20. Fe3dhbzs3 Fe III reduction and offloading
   2 2-3-dihydroxybenzoylserine trimer-Fe-III + Reduced FMN => 2 2-3-dihydroxybenzoylserine trimer + 2 Fe2+ + 4 H+ + FMN  (cytosol)
   Genes: WP_079232010.1

21. Fe3dhbzs3 Fe III reduction and offloading
   2 2-3-dihydroxybenzoylserine trimer-Fe-III + Reduced riboflavin => 2 2-3-dihydroxybenzoylserine trimer + 2 Fe2+ + 4 H+ + Riboflavin  (cytosol)
   Genes: WP_079232010.1

22. FMNH2-dependent monooxygenase, EC 1.14.14.5
   Reduced FMN + Isethionic acid + O2 => FMN + Glycolaldehyde + H+ + H2O + Sulfite  (cytosol)
   Genes: WP_079231206.1

23. FMNH2-dependent monooxygenase (methanesulfonate), EC 1.14.14.34, 1.14.14.5
   Reduced FMN + Methanesulfonate + O2 => Formaldehyde + FMN + H+ + H2O + Sulfite  (cytosol)
   Genes: WP_079231206.1

24. FMNH2-dependent monooxygenase (ethanesulfonate)
   Ethanesulfonate + Reduced FMN + O2 => Acetaldehyde + FMN + H+ + H2O + Sulfite  (cytosol)
   Genes: WP_079231206.1

25. FMNH2-dependent monooxygenase (butanesulfonate), EC 1.14.14.5
   Butanesulfonate + Reduced FMN + O2 => Butanal + FMN + H+ + H2O + Sulfite  (cytosol)
   Genes: WP_079231206.1

26. FMNH2-dependent monooxygenase (sulfoacetate)
   Reduced FMN + O2 + Sulfoacetate => FMN + Glyoxylate + H+ + H2O + Sulfite  (cytosol)
   Genes: WP_079231206.1

27. Ferric-dicitrate reductase via nadph
   2 Fe(III)dicitrate + NADPH => 4 Citrate + 2 Fe2+ + H+ + NADP+  (cytosol)
   Genes: WP_079231660.1

28. Iron transport from ferric-dicitrate via ABC system (periplasm)
   ATP [cytosol] + Fe(III)dicitrate [periplasm] + H2O [cytosol] => ADP [cytosol] + 2 Citrate [cytosol] + Iron (Fe3+) [cytosol] + H+ [cytosol] + Phosphate [cytosol]
   Genes: WP_049023123.1 or WP_079231006.1

29. Ferric 2,3-dihydroxybenzoylserine transport via ABC system (periplasm)
   ATP [cytosol] + Ferric 2,3-dihydroxybenzoylserine [periplasm] + H2O [cytosol] => ADP [cytosol] + Ferric 2,3-dihydroxybenzoylserine [cytosol] + H+ [cytosol] + Phosphate [cytosol]
   Genes: WP_020885031.1 and WP_025204698.1 and WP_079231293.1 and WP_126488434.1

30. Release of Fe(III) from ferric 2,3-dihydroxybenzoylserine
   Ferric 2,3-dihydroxybenzoylserine => 2,3-dihydroxybenzoylserine + Iron (Fe3+)  (cytosol)

31. Fe-enterobactin transport via ABC system (periplasm), EC 3.6.3.34
   ATP [cytosol] + Fe-enterobactin [periplasm] + H2O [cytosol] => ADP [cytosol] + Fe-enterobactin [cytosol] + H+ [cytosol] + Phosphate [cytosol]
   Genes: WP_020885031.1 and WP_025204698.1 and WP_079231293.1 and WP_126488434.1

32. Enterochelin Esterase (Fe containing)
   Fe-enterobactin + 3 H2O => 3 2,3-dihydroxybenzoylserine + Iron (Fe3+) + 3 H+  (cytosol)
   Genes: WP_079232010.1

33. Enterochelin Esterase (Fe containing)
   Fe-enterobactin + H2O => 2-3-dihydroxybenzoylserine trimer-Fe-III  (cytosol)
   Genes: WP_079232010.1

34. Fe-enterobactin reduction (Fe(III)-unloading)
   FADH2 + 2 Fe-enterobactin => 2 Enterochelin + FAD + 2 Fe2+ + 2 H+  (cytosol)
   Genes: WP_079232010.1

35. Enterochelin Esterase, EC 3.1.1
   Enterochelin + 3 H2O => 3 2,3-dihydroxybenzoylserine + 3 H+  (cytosol)
   Genes: WP_079232010.1

36. Enterobactin hydrolase
   Enterochelin + H2O => 2-3-dihydroxybenzoylserine trimer + H+  (cytosol)
   Genes: WP_079232010.1

37. Fe-enterobactin reduction (Fe(III)-unloading)
   2 Fe-enterobactin + Reduced FMN => 2 Enterochelin + 2 Fe2+ + FMN + 2 H+  (cytosol)
   Genes: WP_079232010.1

38. Fe-enterobactin reduction (Fe(III)-unloading)
   2 Fe-enterobactin + Reduced riboflavin => 2 Enterochelin + 2 Fe2+ + 2 H+ + Riboflavin  (cytosol)
   Genes: WP_079232010.1

39. Fe-enterobactin reduction via nadph
   2 Fe-enterobactin + NADPH => 2 Enterochelin + 2 Fe2+ + H+ + NADP+  (cytosol)
   Genes: WP_079231660.1

40. Enterochelin transport (secretion periplasm)
   Enterochelin [periplasm] + H+ [periplasm] => Enterochelin [extracellular space] + H+ [cytosol]
   Genes: WP_020883637.1

41. Ferroxamine transport via ABC system (periplasm)
   ATP [cytosol] + Generic ferrioxamine-Fe-III [periplasm] + H2O [cytosol] => ADP [cytosol] + Generic ferrioxamine-Fe-III [cytosol] + H+ [cytosol] + Phosphate [cytosol]
   Genes: WP_049023123.1 or WP_079231006.1 or (WP_014168686.1 and WP_020882606.1 and WP_079231397.1)

42. Ferroxamine reductase
   FADH2 + 2 Generic ferrioxamine-Fe-III => FAD + 2 Fe2+ + 2 Ferroxamine minus Fe(3) + 2 H+  (cytosol)
   Genes: WP_014172106.1 or WP_078774304.1

43. Ferroxamine (minus Fe3) secretion (to periplasm)
   Ferroxamine minus Fe(3) [cytosol] + H+ [periplasm] => Ferroxamine minus Fe(3) [periplasm] + H+ [cytosol]

44. Ferroxamine (minus Fe3) secretion (to extracellular)
   Ferroxamine minus Fe(3) [periplasm] + H+ [periplasm] => Ferroxamine minus Fe(3) [extracellular space] + H+ [cytosol]

45. Ferroxamine reductase
   2 Generic ferrioxamine-Fe-III + Reduced FMN => 2 Fe2+ + 2 Ferroxamine minus Fe(3) + FMN + 2 H+  (cytosol)
   Genes: WP_014172106.1 or WP_078774304.1

46. Ferroxamine reductase
   2 Generic ferrioxamine-Fe-III + Reduced riboflavin => 2 Fe2+ + 2 Ferroxamine minus Fe(3) + 2 H+ + Riboflavin  (cytosol)
   Genes: WP_014172106.1 or WP_078774304.1

47. Mercury (Hg+2) ABC transporter (periplasm)
   ATP [cytosol] + H2O [cytosol] + Mercury charged 2 [cytosol] => ADP [cytosol] + H+ [cytosol] + Mercury charged 2 [periplasm] + Phosphate [cytosol]
   Genes: WP_079231605.1

48. Mercury (Hg+2) transport out via proton antiport (periplasm)
   H+ [periplasm] + Mercury charged 2 [cytosol] => H+ [cytosol] + Mercury charged 2 [periplasm]
   Genes: WP_020883958.1

49. Magnesium (+2) transport in via diffusion
   Magnesium [periplasm] => Magnesium [cytosol]
   Genes: WP_020882881.1 or WP_020883169.1

50. Magnesium (Mg+2) ABC transporter (ubtake, periplasm), EC 3.6.3.2
   ATP [cytosol] + H2O [cytosol] + Magnesium [periplasm] => ADP [cytosol] + H+ [cytosol] + Magnesium [cytosol] + Phosphate [cytosol]
   Genes: WP_020884727.1 or WP_020885394.1

51. Molybdate transport via ABC system (periplasm), EC 3.6.3.29
   ATP [cytosol] + H2O [cytosol] + Molybdate [periplasm] => ADP [cytosol] + H+ [cytosol] + Molybdate [cytosol] + Phosphate [cytosol]
   Genes: WP_032681219.1 or WP_049023251.1 or (WP_020884947.1 and WP_079231260.1) or (WP_020884947.1 and WP_079231259.1 and WP_079231260.1) or (WP_014171090.1 and WP_014171093.1 and WP_020883084.1 and WP_020883085.1) or (WP_014171090.1 and WP_020883084.1 and WP_020883085.1 and WP_079231568.1)

52. Nitrious oxide transport (diffusion)
   Nitrous oxide [periplasm] <=> Nitrous oxide [cytosol]
   Genes: none (spontaneous)

53. Sodium proton antiporter (H:NA is 1.5) (periplasm)
   3 H+ [periplasm] + 2 Sodium [cytosol] => 3 H+ [cytosol] + 2 Sodium [periplasm]
   Genes: WP_020883438.1

54. Sodium proton antiporter (H:NA is 2) (periplasm)
   2 H+ [periplasm] + Sodium [cytosol] => 2 H+ [cytosol] + Sodium [periplasm]
   Genes: WP_014168571.1

55. Sodium transport out via proton antiport (cytoplasm to periplasm)
   H+ [periplasm] + Sodium [cytosol] => H+ [cytosol] + Sodium [periplasm]
   Genes: WP_014169295.1 or WP_020882349.1 or WP_020882737.1

56. Ammonia reversible transport (periplasm)
   Ammonium [periplasm] <=> Ammonium [cytosol]
   Genes: WP_020885201.1 (can also be spontaneous)

57. O2 transport via diffusion (periplasm)
   O2 [periplasm] <=> O2 [cytosol]
   Genes: none (spontaneous)

58. Phosphate reversible transport via symport (periplasm)
   H+ [periplasm] + Phosphate [periplasm] => H+ [cytosol] + Phosphate [cytosol]
   Genes: WP_025202815.1

59. Phosphate export via facillated diffusion (periplasm)
   Phosphate [cytosol] => Phosphate [periplasm]
   Genes: WP_020882860.1

60. Phosphate transport via ABC system (uptake, periplasm), EC 3.6.3.27
   ATP [cytosol] + H2O [cytosol] + Phosphate [periplasm] => ADP [cytosol] + H+ [cytosol] + 2 Phosphate [cytosol]
   Genes: WP_014172287.1 and WP_014172288.1 and WP_014172289.1 and WP_014172291.1

61. Salmochelin s2 Fe III sequestration
   Iron (Fe3+) + Salmochelin-S2 => Salmochelin-S2-Fe-III  (extracellular space)
   Genes: none (spontaneous)

62. Salmochelin S4 Fe III transport via ABC system periplasm
   ATP [cytosol] + H2O [cytosol] + Salmochelin-S4-Fe-III [periplasm] => ADP [cytosol] + H+ [cytosol] + Phosphate [cytosol] + Salmochelin-S4-Fe-III [cytosol]
   Genes: WP_020885031.1 and WP_025204698.1 and WP_079231293.1 and WP_126488434.1

63. Salmochelin S4 Fe III reduction Fe III unloading
   Reduced riboflavin + 2 Salmochelin-S4-Fe-III => 2 Fe2+ + 2 H+ + Riboflavin + 2 Salmochelin-S4  (cytosol)

64. Salmochelin S4 transport secretion periplasm
   H+ [periplasm] + Salmochelin-S4 [periplasm] => H+ [cytosol] + Salmochelin-S4 [extracellular space]

65. Selenite transport via diffusion, cytosol
   Selenite [extracellular space] <=> Selenite [cytosol]

66. Selenatenate transport via ABC system (periplasm)
   ATP [cytosol] + H2O [cytosol] + Selenate [periplasm] => ADP [cytosol] + H+ [cytosol] + Phosphate [cytosol] + Selenate [cytosol]
   Genes: WP_020885172.1 or WP_068794566.1 or (WP_014171090.1 and WP_014171093.1 and WP_020883084.1 and WP_020883085.1) or (WP_014171090.1 and WP_020883084.1 and WP_020883085.1 and WP_079231568.1)

67. Selenate reductase
   Menaquinol 8 + Selenate => H2O + Menaquinone 8 + Selenite  (cytosol)
   Genes: (WP_014169373.1 and WP_079231095.1) or (WP_079231094.1 and WP_079231095.1) or (WP_014169373.1 and WP_079231094.1 and WP_079231095.1)

68. Selenate transport via proton symport (periplasm)
   2 H+ [periplasm] + Selenate [periplasm] => 2 H+ [cytosol] + Selenate [cytosol]
   Genes: WP_014171090.1 and WP_014171093.1 and WP_020883084.1 and WP_020883085.1

69. Selenite ABC transporter (periplasm)
   ATP [cytosol] + H2O [cytosol] + Selenite [periplasm] => ADP [cytosol] + H+ [cytosol] + Phosphate [cytosol] + Selenite [cytosol]
   Genes: (WP_014171090.1 and WP_014171093.1 and WP_020883084.1 and WP_020883085.1) or (WP_014171090.1 and WP_020883084.1 and WP_020883085.1 and WP_079231568.1)

70. Selenite transport via proton symport (periplasm)
   H+ [periplasm] + Selenite [periplasm] => H+ [cytosol] + Selenite [cytosol]
   Genes: WP_014171090.1 and WP_014171093.1 and WP_020883084.1 and WP_020883085.1

71. Sulfate transport in via proton symport (periplasm to cytoplasm)
   H+ [periplasm] + Sulfate [periplasm] => H+ [cytosol] + Sulfate [cytosol]
   Genes: WP_014171085.1 or WP_079230886.1

72. Sulfate transport via ABC system (periplasm), EC 3.6.3.25
   ATP [cytosol] + H2O [cytosol] + Sulfate [periplasm] => ADP [cytosol] + H+ [cytosol] + Phosphate [cytosol] + Sulfate [cytosol]
   Genes: WP_020885172.1 or WP_032681219.1 or WP_049023251.1 or (WP_020884947.1 and WP_079231260.1) or (WP_020884947.1 and WP_079231259.1 and WP_079231260.1) or (WP_014171090.1 and WP_014171093.1 and WP_020883084.1 and WP_020883085.1) or (WP_014171090.1 and WP_020883084.1 and WP_020883085.1 and WP_079231568.1)

73. Thiosulfate transport via ABC system (periplasm), EC 3.6.3.25
   ATP [cytosol] + H2O [cytosol] + Thiosulfate [periplasm] => ADP [cytosol] + H+ [cytosol] + Phosphate [cytosol] + Thiosulfate [cytosol]
   Genes: WP_020885172.1 or WP_032681219.1 or WP_049023251.1 or (WP_014171090.1 and WP_014171093.1 and WP_020883084.1 and WP_020883085.1) or (WP_014171090.1 and WP_020883084.1 and WP_020883085.1 and WP_079231568.1)

74. Cadmium (Cd+2) ABC transporter (periplasm), EC 3.6.3.3, 3.6.3.46
   ATP [cytosol] + Cadmium [cytosol] + H2O [cytosol] => ADP [cytosol] + Cadmium [periplasm] + H+ [cytosol] + Phosphate [cytosol]
   Genes: WP_079231605.1

75. Cadmium (+2) transport in via permease (no H+)
   Cadmium [periplasm] => Cadmium [cytosol]
   Genes: WP_020883635.1

76. Cadmium (Cd+2) transport out via proton antiport (periplasm)
   Cadmium [cytosol] + H+ [periplasm] => Cadmium [periplasm] + H+ [cytosol]
   Genes: WP_020883958.1 or WP_020884956.1

77. Chloride transport out via proton antiport (2:1) (periplasm)
   2 Chloride [cytosol] + H+ [periplasm] => 2 Chloride [periplasm] + H+ [cytosol]
   Genes: WP_079231101.1 or WP_079231395.1

78. Chloride ion transport in via diffusion (periplasm)
   Chloride [periplasm] => Chloride [cytosol]
   Genes: WP_079231101.1

79. Cobalt (Co+2) ABC transporter (periplasm)
   ATP [cytosol] + Co2+ [cytosol] + H2O [cytosol] => ADP [cytosol] + Co2+ [periplasm] + H+ [cytosol] + Phosphate [cytosol]
   Genes: WP_079231605.1

80. Cobalt transport in via permease (no H+)
   Co2+ [periplasm] => Co2+ [cytosol]
   Genes: WP_020882881.1 or WP_020883635.1

81. Cobalt (Co+2) transport out via proton antiport (periplasm)
   Co2+ [cytosol] + H+ [periplasm] => Co2+ [periplasm] + H+ [cytosol]
   Genes: WP_020883958.1 or WP_020884956.1

82. Potassium ABC transporter (periplasm), EC 3.6.3.10, 3.6.3.12
   ATP [cytosol] + H2O [cytosol] + Potassium [periplasm] => ADP [cytosol] + H+ [cytosol] + Potassium [cytosol] + Phosphate [cytosol]
   Genes: WP_014169157.1 or WP_079231273.1 or (WP_014169157.1 and WP_020884973.1) or (WP_014169157.1 and WP_015386886.1 and WP_020884973.1) or (WP_014169157.1 and WP_020884973.1 and WP_020884974.1)

83. Potassium transport out via proton antiport (periplasm)
   H+ [periplasm] + Potassium [cytosol] => H+ [cytosol] + Potassium [periplasm]
   Genes: WP_014169295.1 or WP_014170573.1 or WP_020882349.1 or WP_020882558.1 or WP_020882737.1 or WP_047744113.1 or WP_079231624.1

84. Potassium transport in via proton symport (periplasm)
   H+ [periplasm] + Potassium [periplasm] => H+ [cytosol] + Potassium [cytosol]
   Genes: WP_014171891.1 or WP_014172271.1 or (WP_014170350.1 and WP_014171891.1) or (WP_014171891.1 and WP_025202793.1) or (WP_014170350.1 and WP_014171619.1 and WP_014171891.1) or (WP_014170350.1 and WP_014171891.1 and WP_025202793.1)

85. Manganese (Mn+2) transport out via proton antiport (periplasm)
   H+ [periplasm] + Manganese [cytosol] => H+ [cytosol] + Manganese [periplasm]
   Genes: WP_020883958.1 or WP_020884956.1

86. Manganese transport in via permease (no H+)
   Manganese [periplasm] => Manganese [cytosol]
   Genes: WP_020883635.1

87. Manganese Mn2 transport via ABC system periplasm, EC 3.6.3.35
   ATP [cytosol] + H2O [cytosol] + Manganese [periplasm] => ADP [cytosol] + H+ [cytosol] + Manganese [cytosol] + Phosphate [cytosol]
   Genes: WP_025203389.1

88. Nickle (Ni+2) ABC transporter (periplasm), EC 3.6.3.24
   ATP [cytosol] + H2O [cytosol] + Nickel [cytosol] => ADP [cytosol] + H+ [cytosol] + Nickel [periplasm] + Phosphate [cytosol]
   Genes: WP_079231605.1

89. Nickel (+2) transport in via permease (no H+)
   Nickel [periplasm] => Nickel [cytosol]
   Genes: WP_020882881.1 or WP_032680413.1

90. Nickle (Ni+2) transport out via proton antiport (periplasm)
   H+ [periplasm] + Nickel [cytosol] => H+ [cytosol] + Nickel [periplasm]
   Genes: WP_020883958.1 or WP_020884956.1

91. Nickel transport via ABC system (uptake, periplasm), EC 3.6.3.24
   ATP [cytosol] + H2O [cytosol] + Nickel [periplasm] => ADP [cytosol] + H+ [cytosol] + Nickel [cytosol] + Phosphate [cytosol]
   Genes: WP_020885394.1

92. Nitrite transport in via proton symport, reversible (periplasm)
   H+ [periplasm] + Nitrite [periplasm] => H+ [cytosol] + Nitrite [cytosol]
   Genes: WP_020882361.1

93. Nitrate transport in via nitrite antiport (periplasm)
   Nitrite [cytosol] + Nitrate [periplasm] => Nitrite [periplasm] + Nitrate [cytosol]
   Genes: WP_020882361.1 or WP_020884052.1

94. Zinc (Zn+2) ABC transporter, efflux (periplasm), EC 3.6.3.5
   ATP [cytosol] + H2O [cytosol] + Zinc [cytosol] => ADP [cytosol] + H+ [cytosol] + Phosphate [cytosol] + Zinc [periplasm]
   Genes: WP_079231605.1

95. Zinc transport in via permease (no H+)
   Zinc [periplasm] => Zinc [cytosol]
   Genes: WP_020883635.1

96. Zinc (Zn+2) transport out via proton antiport (periplasm)
   H+ [periplasm] + Zinc [cytosol] => H+ [cytosol] + Zinc [periplasm]
   Genes: WP_020883958.1 or WP_020884956.1

97. Zinc (Zn+2) transport via ABC system (periplasm), EC 3.6.3.5
   ATP [cytosol] + H2O [cytosol] + Zinc [periplasm] => ADP [cytosol] + H+ [cytosol] + Phosphate [cytosol] + Zinc [cytosol]
   Genes: (WP_025203849.1 and WP_032680775.1) or (WP_032680775.1 and WP_049023805.1) or (WP_032680775.1 and WP_079230846.1) or (WP_025203849.1 and WP_032680775.1 and WP_079230846.1)

Genes: WP_014171122.1, WP_020884877.1, WP_020882349.1, WP_020883528.1, WP_079231605.1, WP_020883958.1, WP_020884956.1, WP_020883635.1, WP_079231101.1, WP_079231395.1, WP_020882881.1, WP_032679633.1, WP_032681220.1, WP_020885031.1, WP_025204698.1, WP_079231293.1, WP_126488434.1, WP_014171610.1, WP_014171611.1, WP_025203933.1, WP_047357082.1, WP_050737104.1, WP_079232010.1, WP_079231206.1, WP_014170508.1, WP_014171212.1, WP_014171967.1, WP_020883097.1, WP_079231660.1, WP_049023123.1, WP_079231006.1, WP_049023251.1, WP_079231699.1, WP_020883637.1, WP_014172106.1, WP_078774304.1, WP_014168686.1, WP_020882606.1, WP_079231397.1, WP_014171902.1, WP_014169157.1, WP_079231273.1, WP_020884973.1, WP_015386886.1, WP_020884974.1, WP_014171891.1, WP_014172271.1, WP_014170350.1, WP_025202793.1, WP_014171619.1, WP_014169295.1, WP_014170573.1, WP_020882558.1, WP_020882737.1, WP_047744113.1, WP_079231624.1, WP_020883169.1, WP_020884727.1, WP_020885394.1, WP_025203389.1, WP_032681219.1, WP_020884947.1, WP_079231260.1, WP_079231259.1, WP_014171090.1, WP_014171093.1, WP_020883084.1, WP_020883085.1, WP_079231568.1, WP_020883438.1, WP_014168571.1, WP_020885201.1, WP_032680413.1, WP_020882361.1, WP_020884052.1, WP_025202815.1, WP_020882860.1, WP_014172287.1, WP_014172288.1, WP_014172289.1, WP_014172291.1, WP_014169373.1, WP_079231095.1, WP_079231094.1, WP_020885172.1, WP_068794566.1, WP_014171085.1, WP_079230886.1, WP_025203849.1, WP_032680775.1, WP_049023805.1, WP_079230846.1

Subsystem: Inorganic Ion Transport and Metabolism